Organism: Mus musculus
Category: Metabolic
Propagated by homology from PW017745

Reactions among these elements
1. Dihydroxyacetone phosphate + NADH => Glycerol 3-phosphate + NAD; catalyst: Glycerol-3-phosphate dehydrogenase [NAD(+)], cytoplasmic (Gpd1)
2. Tetradecanoyl-CoA  + Glycerol 3-phosphate => Coenzyme A + LysoPA(14:0/0:0); catalyst: Glycerol-3-phosphate acyltransferase (Gpam), glycerol-3-phosphate acyltransferase
3. LysoPA(14:0/0:0) + Clupanodonoyl-CoA => Coenzyme A + PA(14:0/22:5(7Z,10Z,13Z,16Z,19Z)); catalyst: 1-Acyl-sn-glycerol-3-phosphate acyltransferase (Agpat2)
4. PA(14:0/22:5(7Z,10Z,13Z,16Z,19Z)) + Water => DG(14:0/22:5(7Z,10Z,13Z,16Z,19Z)/0:0) + Phosphate; catalyst: Phosphatidate phosphatase (Lpin1)
5. DG(14:0/22:5(7Z,10Z,13Z,16Z,19Z)/0:0) + Pentadecanoyl-CoA => TG(14:0/22:5(7Z,10Z,13Z,16Z,19Z)/15:0) + Coenzyme A; catalyst: Diacylglycerol O-acyltransferase

Proteins
Glycerol-3-phosphate dehydrogenase [NAD(+)], cytoplasmic (Gpd1, P13707)

Metabolites
Clupanodonoyl-CoA; Coenzyme A; DG(14:0/22:5(7Z,10Z,13Z,16Z,19Z)/0:0); Dihydroxyacetone phosphate; Glycerol 3-phosphate; Hydrogen Ion; LysoPA(14:0/0:0); NAD; NADH; PA(14:0/22:5(7Z,10Z,13Z,16Z,19Z)); Pentadecanoyl-CoA; Phosphate; Tetradecanoyl-CoA ; TG(14:0/22:5(7Z,10Z,13Z,16Z,19Z)/15:0); Water

Summary
A triglyceride (TG, triacylglycerol, TAG, or triacylglyceride) is an ester derived from glycerol and three fatty acids. Triglycerides are the main constituents of body fat in humans and other animals, as well as vegetable fat. They are also present in the blood to enable the bidirectional transference of adipose fat and blood glucose from the liver, and are a major component of human skin oils. (Wikipedia) De novo biosynthesis of triglycerides is also known as the phosphatidic acid pathway, and it is mainly associated with the liver and adipose tissue. All membrane-localized enzymes are coloured dark green in the image. First, dihydroxyacetone phosphate (or glycerone phosphate) from glycolysis is used by the cytosolic enzyme glycerol-3-phosphate dehydrogenase [NAD(+)] to synthesize sn-glycerol 3-phosphate. Second, the mitochondrial outer membrane enzyme glycerol-3-phosphate acyltransferase esterifies an acyl-group to the sn-1 position of sn-glycerol 3-phosphate to form 1-acyl-sn-glycerol 3-phosphate (lysophosphatidic acid or LPA). The next three steps are localized to the endoplasmic reticulum membrane. The enzyme 1-acyl-sn-glycerol-3-phosphate acyltransferase converts LPA into phosphatidic acid (1,2-diacyl-sn-glycerol 3-phosphate) by esterifying an acyl-group to the sn-2 position of the glycerol backbone. Next, magnesium-dependent phosphatidate phosphatase catalyzes the conversion of phosphatidic acid into diacylglycerol. Last, the enzyme diacylglycerol O-acyltransferase synthesizes triacylglycerol from diacylglycerol and a fatty acyl-CoA.

Pathway: De Novo Triacylglycerol Biosynthesis TG(14:0/22:5(7Z,10Z,13Z,16Z,19Z)/15:0) (PW133871)